Fatty acid degradation in Saccharomyces cerevisiae S288C
Subsystem of The Consensus Genome-Scale Metabolic Model of Yeast (hongzhonglu/digital_cell_course), a genome-scale metabolic model of Saccharomyces cerevisiae S288C. It holds 46 reactions and 4 genes.

1. acetyl-CoA C-acetyltransferase (r_0103), EC 2.3.1.9
   2 acetyl-CoA ⇌ acetoacetyl-CoA + coenzyme A  (cytoplasm)
   Genes: ERG10
   KEGG R00238; MetaNetX MNXR95194

2. acetyl-CoA C-acetyltransferase (r_0104), EC 2.3.1.9
   2 acetyl-CoA ⇌ acetoacetyl-CoA + coenzyme A  (mitochondrion)
   Genes: ERG10
   KEGG R00238; MetaNetX MNXR95194

3. 2-enoyl-CoA hydratase (3-hydroxyhexadecanoyl-CoA) (r_2251), EC 1.1.1.n12, 4.2.1.119
   H2O + hexadec-2-enoyl-CoA → (S)-3-hydroxypalmitoyl-CoA  (peroxisome)
   Genes: FOX2
   Evidence: PMID 12697341
   KEGG R04738; MetaNetX MNXR97892

4. 3-hydroxyacyl-CoA dehydrogenase (3-oxohexadecanoyl-CoA) (r_2268), EC 1.1.1.n12, 4.2.1.119
   (S)-3-hydroxypalmitoyl-CoA + NAD → 3-oxopalmitoyl-CoA + H+ + NADH  (peroxisome)
   Genes: FOX2
   Evidence: PMID 12697341
   KEGG R04737; MetaNetX MNXR100548

5. 2-enoyl-CoA hydratase (3-hydroxyoctadecanoyl-CoA) (r_2252), EC 1.1.1.n12, 4.2.1.119
   H2O + trans-octadec-2-enoyl-CoA → 3-hydroxyoctadecanoyl-CoA  (peroxisome)
   Genes: FOX2
   Evidence: PMID 12697341
   KEGG R07760; MetaNetX MNXR103466

6. 3-hydroxyacyl-CoA dehydrogenase (3-oxooctadecanoyl-CoA) (r_2269), EC 1.1.1.n12, 4.2.1.119
   3-hydroxyoctadecanoyl-CoA + NAD → 3-oxooctadecanoyl-CoA + H+ + NADH  (peroxisome)
   Genes: FOX2
   Evidence: PMID 12697341
   MetaNetX MNXR126787

7. 2-enoyl-CoA hydratase (3-hydroxyhexacosanoyl-CoA) (r_2253), EC 1.1.1.n12, 4.2.1.119
   H2O + trans-hexacos-2-enoyl-CoA → (S)-3-hydroxyhexacosanoyl-CoA  (peroxisome)
   Genes: FOX2
   Evidence: PMID 12697341

8. 3-hydroxyacyl-CoA dehydrogenase (3-oxohexacosanoyl-CoA) (r_2270), EC 1.1.1.n12, 4.2.1.119
   (S)-3-hydroxyhexacosanoyl-CoA + NAD → 3-oxohexacosanoyl-CoA + H+ + NADH  (peroxisome)
   Genes: FOX2
   Evidence: PMID 12697341

9. 2-enoyl-CoA hydratase (3-hydroxybutanoyl-CoA) (r_2254), EC 1.1.1.n12, 4.2.1.119
   H2O + but-2-enoyl-CoA → 4 H+ + (R)-3-hydroxybutanoyl-CoA  (peroxisome)
   Genes: FOX2
   Evidence: PMID 12697341
   Note: model.S(608,948) curated (PR #222)

10. 3-hydroxyacyl-CoA dehydrogenase (3-oxobutanoyl-CoA) (r_2271), EC 1.1.1.n12, 4.2.1.119
   NAD + (R)-3-hydroxybutanoyl-CoA → H+ + NADH + acetoacetyl-CoA  (peroxisome)
   Genes: FOX2
   Evidence: PMID 12697341

11. 2-enoyl-CoA hydratase (3-hydroxyhexanoyl-CoA) (r_2255), EC 1.1.1.n12, 4.2.1.119
   H2O + trans-hex-2-enoyl-CoA → (R)-3-hydroxyhexanoyl-CoA  (peroxisome)
   Genes: FOX2
   Evidence: PMID 12697341

12. 3-hydroxyacyl-CoA dehydrogenase (3-oxohexanoyl-CoA) (r_2272), EC 1.1.1.n12, 4.2.1.119
   NAD + (R)-3-hydroxyhexanoyl-CoA → H+ + NADH + 3-oxohexanoyl-CoA  (peroxisome)
   Genes: FOX2
   Evidence: PMID 12697341

13. 2-enoyl-CoA hydratase (3-hydroxyoctanoyl-CoA) (r_2256), EC 1.1.1.n12, 4.2.1.119
   4 H+ + H2O + trans-oct-2-enoyl-CoA → (R)-3-hydroxyoctanoyl-CoA  (peroxisome)
   Genes: FOX2
   Evidence: PMID 12697341
   MetaNetX MNXR118594
   Note: MetaNetX ID curated (PR #220) | model.S(608,950) curated (PR #222)

14. 3-hydroxyacyl-CoA dehydrogenase (3-oxooctanoyl-CoA) (r_2273), EC 1.1.1.n12, 4.2.1.119
   NAD + (R)-3-hydroxyoctanoyl-CoA → H+ + NADH + 3-oxooctanoyl-CoA  (peroxisome)
   Genes: FOX2
   Evidence: PMID 12697341

15. 2-enoyl-CoA hydratase (3-hydroxyicosanoyl-CoA) (r_2257), EC 1.1.1.n12, 4.2.1.119
   H2O + trans-icos-2-enoyl-CoA → (R)-3-hydroxyicosanoyl-CoA  (peroxisome)
   Genes: FOX2
   Evidence: PMID 12697341

16. 3-hydroxyacyl-CoA dehydrogenase (3-oxoicosanoyl-CoA) (r_2274), EC 1.1.1.n12, 4.2.1.119
   NAD + (R)-3-hydroxyicosanoyl-CoA → H+ + NADH + 3-oxoicosanoyl-CoA  (peroxisome)
   Genes: FOX2
   Evidence: PMID 12697341

17. 2-enoyl-CoA hydratase (3-hydroxydocosanoyl-CoA) (r_2258), EC 1.1.1.n12, 4.2.1.119
   H2O + trans-docos-2-enoyl-CoA → (R)-3-hydroxydocosanoyl-CoA  (peroxisome)
   Genes: FOX2
   Evidence: PMID 12697341

18. 3-hydroxyacyl-CoA dehydrogenase (3-oxodocosanoyl-CoA) (r_2275), EC 1.1.1.n12, 4.2.1.119
   NAD + (R)-3-hydroxydocosanoyl-CoA → H+ + NADH + 3-oxodocosanoyl-CoA  (peroxisome)
   Genes: FOX2
   Evidence: PMID 12697341

19. 2-enoyl-CoA hydratase (3-hydroxytetracosanoyl-CoA) (r_2259), EC 1.1.1.n12, 4.2.1.119
   H2O + trans-tetracos-2-enoyl-CoA → (R)-3-hydroxytetracosanoyl-CoA  (peroxisome)
   Genes: FOX2
   Evidence: PMID 12697341
   MetaNetX MNXR118009
   Note: MetaNetX ID curated (PR #220)

20. 3-hydroxyacyl-CoA dehydrogenase (3-oxotetracosanoyl-CoA) (r_2276), EC 1.1.1.n12, 4.2.1.119
   NAD + (R)-3-hydroxytetracosanoyl-CoA → H+ + NADH + 3-oxotetracosanoyl-CoA  (peroxisome)
   Genes: FOX2
   Evidence: PMID 12697341

21. 2-enoyl-CoA hydratase (3-hydroxy-cis-hexadec-9-enoyl-CoA) (r_2260), EC 1.1.1.n12, 4.2.1.119
   H2O + trans-2,cis-9-hexadecadienoyl-CoA → (R)-3-hydroxy-cis-hexadec-9-enoyl-CoA  (peroxisome)
   Genes: FOX2
   Evidence: PMID 12697341

22. 3-hydroxyacyl-CoA dehydrogenase (3-oxo-cis-hexadec-9-enoyl-CoA) (r_2277), EC 1.1.1.n12, 4.2.1.119
   NAD + (R)-3-hydroxy-cis-hexadec-9-enoyl-CoA → H+ + NADH + 3-oxo-cis-hexadec-9-enoyl-CoA  (peroxisome)
   Genes: FOX2
   Evidence: PMID 12697341

23. 2-enoyl-CoA hydratase (3-hydroxy-cis-tetradec-7-enoyl-CoA) (r_2261), EC 1.1.1.n12, 4.2.1.119
   H2O + trans-2,cis-7-tetradecadienoyl-CoA → (R)-3-hydroxy-cis-tetradec-7-enoyl-CoA  (peroxisome)
   Genes: FOX2
   Evidence: PMID 12697341

24. 3-hydroxyacyl-CoA dehydrogenase (3-oxo-cis-tetradec-7-enoyl-CoA) (r_2278), EC 1.1.1.n12, 4.2.1.119
   NAD + (R)-3-hydroxy-cis-tetradec-7-enoyl-CoA → H+ + NADH + 3-oxo-cis-tetradec-7-enoyl-CoA  (peroxisome)
   Genes: FOX2
   Evidence: PMID 12697341

25. 2-enoyl-CoA hydratase (3-hydroxy-cis-dodec-5-enoyl-CoA) (r_2262), EC 1.1.1.n12, 4.2.1.119
   H2O + trans-2,cis-5-dodecadienoyl-CoA → (R)-3-hydroxy-cis-dodec-5-enoyl-CoA  (peroxisome)
   Genes: FOX2
   Evidence: PMID 12697341

26. 3-hydroxyacyl-CoA dehydrogenase (3-oxo-cis-dodec-5-enoyl-CoA) (r_2279), EC 1.1.1.n12, 4.2.1.119
   NAD + (R)-3-hydroxy-cis-dodec-5-enoyl-CoA → H+ + NADH + 3-oxo-cis-dodec-5-enoyl-CoA  (peroxisome)
   Genes: FOX2
   Evidence: PMID 12697341

27. 2-enoyl-CoA hydratase (3-hydroxy-cis-octadec-9-enoyl-CoA) (r_2263), EC 1.1.1.n12, 4.2.1.119
   4 H+ + H2O + trans-2,cis-9-octadecadienoyl-CoA → (R)-3-hydroxy-cis-octadec-9-enoyl-CoA  (peroxisome)
   Genes: FOX2
   Evidence: PMID 12697341
   Note: model.S(608,957) curated (PR #222)

28. 3-hydroxyacyl-CoA dehydrogenase (3-oxo-cis-octadec-9-enoyl-CoA) (r_2280), EC 1.1.1.n12, 4.2.1.119
   NAD + (R)-3-hydroxy-cis-octadec-9-enoyl-CoA → H+ + NADH + 3-oxo-cis-octadec-9-enoyl-CoA  (peroxisome)
   Genes: FOX2
   Evidence: PMID 12697341

29. 2-enoyl-CoA hydratase (3-hydroxy-cis-hexadec-7-enoyl-CoA) (r_2264), EC 1.1.1.n12, 4.2.1.119
   H2O + trans-2,cis-7-hexadecadienoyl-CoA → (R)-3-hydroxy-cis-hexadec-7-enoyl-CoA  (peroxisome)
   Genes: FOX2
   Evidence: PMID 12697341

30. 3-hydroxyacyl-CoA dehydrogenase (3-oxo-cis-hexadec-7-enoyl-CoA) (r_2281), EC 1.1.1.n12, 4.2.1.119
   NAD + (R)-3-hydroxy-cis-hexadec-7-enoyl-CoA → H+ + NADH + 3-oxo-cis-hexadec-7-enoyl-CoA  (peroxisome)
   Genes: FOX2
   Evidence: PMID 12697341

31. 2-enoyl-CoA hydratase (3-hydroxy-cis-tetradec-5-enoyl-CoA) (r_2265), EC 1.1.1.n12, 4.2.1.119
   H2O + trans-2,cis-5-tetradecadienoyl-CoA → (R)-3-hydroxy-cis-tetradec-5-enoyl-CoA  (peroxisome)
   Genes: FOX2
   Evidence: PMID 12697341

32. 3-hydroxyacyl-CoA dehydrogenase (3-oxo-cis-tetradec-5-enoyl-CoA) (r_2282), EC 1.1.1.n12, 4.2.1.119
   NAD + (R)-3-hydroxy-cis-tetradec-5-enoyl-CoA → H+ + NADH + 3-oxo-cis-tetradec-5-enoyl-CoA  (peroxisome)
   Genes: FOX2
   Evidence: PMID 12697341

33. delta3,delta2-enoyl-CoA isomerase (cis-dec-3-enoyl-CoA) (r_2295), EC 5.3.3.8
   cis-dec-3-enoyl-CoA → 4 H+ + trans-dec-2-enoyl-CoA  (peroxisome)
   Genes: ECI1
   Evidence: PMID 12697341
   Note: model.S(608,989) curated (PR #222)

34. 2-enoyl-CoA hydratase (3-hydroxydecanoyl-CoA) (r_2248), EC 1.1.1.n12, 4.2.1.119
   H2O + trans-dec-2-enoyl-CoA → (R)-3-hydroxydecanoyl-CoA  (peroxisome)
   Genes: FOX2
   Evidence: PMID 12697341
   KEGG R04744; MetaNetX MNXR97889

35. 3-hydroxyacyl-CoA dehydrogenase (3-oxodecanoyl-CoA) (r_2266), EC 1.1.1.n12, 4.2.1.119
   (R)-3-hydroxydecanoyl-CoA + NAD → 3-oxodecanoyl-CoA + H+ + NADH  (peroxisome)
   Genes: FOX2
   Evidence: PMID 12697341
   KEGG R04743; MetaNetX MNXR100545

36. delta3,delta2-enoyl-CoA isomerase (trans-2,cis-5-dodecadienoyl-CoA) (r_2296), EC 5.3.3.8
   trans-2,cis-5-dodecadienoyl-CoA → trans-3,cis-5-dodecadienoyl-CoA  (peroxisome)
   Genes: ECI1
   Evidence: PMID 12697341

37. delta(3,5)-delta(2,4)-dienoyl-CoA isomerase (trans-3,cis-5-dodecadienoyl-CoA) (r_2301), EC 5.3.3.-
   trans-3,cis-5-dodecadienoyl-CoA → trans-2,trans-4-dodecadienoyl-CoA  (peroxisome)
   Genes: DCI1
   Evidence: PMID 12697341

38. delta3,delta2-enoyl-CoA isomerase (trans-dodec-3-enoyl-CoA) (r_2297), EC 5.3.3.8
   trans-dodec-3-enoyl-CoA → 4 H+ + trans-dodec-2-enoyl-CoA  (peroxisome)
   Genes: ECI1
   Evidence: PMID 12697341
   Note: model.S(608,991) curated (PR #222)

39. 2-enoyl-CoA hydratase (3-hydroxydodecanoyl-CoA) (r_2249), EC 1.1.1.n12, 4.2.1.119
   H2O + trans-dodec-2-enoyl-CoA → (R)-3-hydroxylauroyl-CoA  (peroxisome)
   Genes: FOX2
   Evidence: PMID 12697341
   KEGG R04170; MetaNetX MNXR97890

40. 3-hydroxyacyl-CoA dehydrogenase (3-oxododecanoyl-CoA) (r_2267), EC 1.1.1.n12, 4.2.1.119
   (R)-3-hydroxylauroyl-CoA + NAD → 3-oxolauroyl-CoA + H+ + NADH  (peroxisome)
   Genes: FOX2
   Evidence: PMID 12697341
   KEGG R04741; MetaNetX MNXR100546

41. delta3,delta2-enoyl-CoA isomerase (cis-dodec-3-enoyl-CoA) (r_2298), EC 5.3.3.8
   cis-dodec-3-enoyl-CoA → 4 H+ + trans-dodec-2-enoyl-CoA  (peroxisome)
   Genes: ECI1
   Evidence: PMID 12697341
   Note: model.S(608,992) curated (PR #222)

42. delta3,delta2-enoyl-CoA isomerase (trans-2,cis-5-tetradecadienoyl-CoA) (r_2299), EC 5.3.3.8
   trans-2,cis-5-tetradecadienoyl-CoA → trans-3,cis-5-tetradecadienoyl-CoA  (peroxisome)
   Genes: ECI1
   Evidence: PMID 12697341

43. delta(3,5)-delta(2,4)-dienoyl-CoA isomerase (trans-3,cis-5-tetradecadienoyl-CoA) (r_2302), EC 5.3.3.-
   trans-3,cis-5-tetradecadienoyl-CoA → trans-2,trans-4-tetradecadienoyl-CoA  (peroxisome)
   Genes: DCI1
   Evidence: PMID 12697341

44. delta3,delta2-enoyl-CoA isomerase (trans-tetradec-3-enoyl-CoA) (r_2300), EC 5.3.3.8
   trans-tetradec-3-enoyl-CoA → 4 H+ + trans-tetradec-2-enoyl-CoA  (peroxisome)
   Genes: ECI1
   Evidence: PMID 12697341
   Note: model.S(608,994) curated (PR #222)

45. 2-enoyl-CoA hydratase (3-hydroxytetradecanoyl-CoA) (r_2250), EC 1.1.1.n12, 4.2.1.119
   H2O + trans-tetradec-2-enoyl-CoA → (S)-3-hydroxytetradecanoyl-CoA  (peroxisome)
   Genes: FOX2
   Evidence: PMID 12697341
   KEGG R04740; MetaNetX MNXR97891

46. 3-hydroxyacyl-CoA dehydrogenase (3-oxotetradecanoyl-CoA) (r_0057), EC 1.1.1.n12, 4.2.1.119
   (S)-3-hydroxytetradecanoyl-CoA + NAD → 3-oxotetradecanoyl-CoA + H+ + NADH  (peroxisome)
   Genes: FOX2
   KEGG R04739; MetaNetX MNXR100547